1261071.4 (emmamglass/Gardnerella_Pangenome): Valine, leucine and isoleucine degradation
Organism: Gardnerella vaginalis JCP8522
4 reactions and 3 genes.
The model file names no subsystems; reactions are grouped by the subsystem or pathway that their identifiers have in BiGG, VMH, KEGG or MetaCyc, so a group may be only a fragment of its pathway.
The model names genes by KEGG entries, such as gva:HMPREF0424_0858. These are probably homologs, not this organism's own genes.

reaction | equation | compartment | EC | gene rule | PMID
rxn38055_c: Valine Transaminase | 2-Oxoglutarate + L-Valine ⇌ L-Glutamate + 3-Methyl-2-oxobutanoate | cytosol | 2.6.1.42, 2.6.1.6 | gva:HMPREF0424_0858 | -
rxn38053_c: Isoleucine Transaminase | 2-Oxoglutarate + L-Isoleucine ⇌ 3MOP + L-Glutamate | cytosol | 2.6.1.42 | gva:HMPREF0424_0858 | -
rxn38054_c: BRANCHED-CHAINAMINOTRANSFERLEU-RXN | 2-Oxoglutarate + L-Leucine ⇌ 4MOP + L-Glutamate | cytosol | 2.6.1.42, 2.6.1.6, 2.6.1.67 | gva:HMPREF0424_0858 | -
rxn20619_c: Propionyl-Coa Carboxylase | ATP + Propionyl-CoA + H2CO3 → D-methylmalonyl-CoA + ADP + Phosphate + H+ | cytosol | 6.4.1.3 | gvh:HMPREF9231_0304 or gvg:HMPREF0421_21230 | -

Genes: gva:HMPREF0424_0858, gvh:HMPREF9231_0304, gvg:HMPREF0421_21230